AGORA 1.03 Staphylococcus pettenkoferi VCU012: Biotin metabolism
Organism: Staphylococcus pettenkoferi VCU012
8 reactions and 14 genes.

reaction | equation | compartment | EC | gene rule | PMID
8-amino-7-oxononanoate synthase | L-alanine + proton + Pimeloyl-CoA <-> 8-Amino-7-oxononanoate + carbon dioxide + Coenzyme A | cytosol | 2.3.1.47 | g.28242.CDS.1675 | -
adenosylmethionine-8-amino-7-oxononanoate transaminase | 8-Amino-7-oxononanoate + S-Adenosyl-L-methionine <-> S-Adenosyl-4-methylthio-2-oxobutanoate + 7,8-Diaminononanoate | cytosol | 2.6.1.62 | 904314.5.peg.1214 | -
dethiobiotin synthase | ATP + carbon dioxide + 7,8-Diaminononanoate -> ADP + Dethiobiotin + 3 proton + hydrogenphosphate | cytosol | 6.3.3.3 | 904314.5.peg.1213 | -
Biotin synthase | S-Adenosyl-L-methionine + Dethiobiotin + Sulfur -> Biotin + 5-Deoxyadenosine + proton + L-methionine | cytosol | 2.8.1.6 | 904314.5.peg.1305 | -
8-amino-7-oxononanoate synthase (pimeloyl-ACP) | L-alanine + proton + Pimeloyl-ACP <-> 8-Amino-7-oxononanoate + acyl carrier protein + carbon dioxide | cytosol | 2.3.1.47 | 904314.5.peg.1215 | -
biotin-[acetyl-CoA-carboxylase] ligase, irreversible | Biotinyl-5-AMP + Diphosphate -> ATP + Biotin + proton | cytosol | - | g.28242.CDS.1837 or g.28242.CDS.625 | -
biotin-carboxyl-carrier-protein:carbon-dioxide ligase (ADP-forming) | Holocarboxylase (biotin covalent bound to Lys residue of apoC) + ATP + Bicarbonate -> ADP + Carboxybiotin-carboxyl-carrier protein + proton + hydrogenphosphate | cytosol | - | g.28242.CDS.1837 and (g.28242.CDS.1563 or g.28242.CDS.2163) and g.28242.CDS.1837 and g.28242.CDS.1121 | -
Biotinidase (Biotin) | Biocytin + Water -> Biotin + L-lysinium(1+) | cytosol | 3.5.1.12 | g.28242.CDS.899 or g.28242.CDS.1622 or g.28242.CDS.206 or g.28242.CDS.2299 | -

Genes: 904314.5.peg.1214, g.28242.CDS.1675, 904314.5.peg.1215, g.28242.CDS.1837, g.28242.CDS.625, g.28242.CDS.1563, g.28242.CDS.2163, g.28242.CDS.1121, g.28242.CDS.899, g.28242.CDS.1622, g.28242.CDS.206, g.28242.CDS.2299, 904314.5.peg.1305, 904314.5.peg.1213